2130.41 (emmamglass/PATHGENN): muropeptide degradation
Organism: Ureaplasma urealyticum
3 reactions.
The model file names no subsystems; reactions are grouped by the subsystem or pathway that their identifiers have in BiGG, VMH, KEGG or MetaCyc, so a group may be only a fragment of its pathway.

reaction | equation | compartment | EC | gene rule | PMID
RXN0-961 | H2O + L-Ala-D-Glu-meso-A2pm ⇌ L-alanine-D-glutamate + meso-2,6-Diaminopimelate | cytosol | - | - | -
L-alanyl-gamma-glutamate epimerase | L-alanine-D-glutamate ⇌ L-alanine-L-glutamate | cytosol | 5.1.1.-, 5.1.1.20 | - | -
L-alanyl-gamma-L-glutamate peptidase | H2O + L-alanine-L-glutamate ⇌ L-Glutamate + L-Alanine | cytosol | 3.4.13.18 | - | -